Transport, peroxisome in Yarrowia lipolytica CLIB122
Subsystem of iYali4_cobra (edkerk/YarrowiaLipolytica-GEM), a genome-scale metabolic model of Yarrowia lipolytica CLIB122. It holds 45 reactions and 4 genes.

1. ADP/ATP transporter (1111)
   H+ [peroxisome] + ATP [cytoplasm] + ADP [peroxisome] => H+ [cytoplasm] + ADP [cytoplasm] + ATP [peroxisome]
   Genes: YALI0E03058g

2. AMP/ATP transporter (1116)
   H+ [peroxisome] + ATP [cytoplasm] + AMP [peroxisome] => H+ [cytoplasm] + AMP [cytoplasm] + ATP [peroxisome]
   Genes: YALI0E03058g

3. octadecanoate (n-C18:0) transport (1236)
   stearate [cytoplasm] <=> stearate [peroxisome]

4. 4-hydroxy-2-oxoglutarate transport (1610)
   4-hydroxy-2-oxoglutarate [cytoplasm] <=> 4-hydroxy-2-oxoglutarate [peroxisome]

5. acetylcarnitine transport (1638)
   O-acetylcarnitine [peroxisome] => O-acetylcarnitine [cytoplasm]

6. AKG transporter, peroxisome (1647)
   2-oxoglutarate [cytoplasm] <=> 2-oxoglutarate [peroxisome]

7. aspartate-glutamate transporter (1659)
   L-aspartate [cytoplasm] + L-glutamate [peroxisome] <=> L-glutamate [cytoplasm] + L-aspartate [peroxisome]

8. carnitine transport (1673)
   (R)-carnitine [cytoplasm] => (R)-carnitine [peroxisome]

9. carnitine-acetylcarnitine carrier (1674)
   (R)-carnitine [cytoplasm] + O-acetylcarnitine [peroxisome] => O-acetylcarnitine [cytoplasm] + (R)-carnitine [peroxisome]

10. CO2 transport (1695)
   carbon dioxide [cytoplasm] <=> carbon dioxide [peroxisome]

11. coenzyme A transport (1700)
   coenzyme A [peroxisome] <=> coenzyme A [cytoplasm]

12. diphosphate transport (1747)
   diphosphate [cytoplasm] <=> diphosphate [peroxisome]

13. decanoate (n-C10:0) transport, cytoplasm-peroxisome (1770)
   decanoate [cytoplasm] <=> decanoate [peroxisome]
   Genes: YALI0C04092g

14. laurate (n-C12:0) transport, cytoplasm-peroxisome (1771)
   laurate [cytoplasm] <=> laurate [peroxisome]
   Genes: YALI0C04092g

15. myristate (n-C14:0) transport, cytoplasm-peroxisome (1772)
   myristate [cytoplasm] <=> myristate [peroxisome]
   Genes: YALI0C04092g

16. palmitate (n-C16:0) transport, cytoplasm-peroxisome (1774)
   palmitate [cytoplasm] <=> palmitate [peroxisome]
   Genes: YALI0C04092g

17. palmitoleate (n-C16:1) transport, cytoplasm-peroxisome (1775)
   palmitoleate [cytoplasm] <=> palmitoleate [peroxisome]
   Genes: YALI0C04092g

18. octanoate (n-C8:0) transport, cytoplasm-peroxisome (1776)
   octanoate [cytoplasm] <=> octanoate [peroxisome]
   Genes: YALI0C04092g

19. glyoxylate transport (1817)
   glyoxylate [cytoplasm] <=> glyoxylate [peroxisome]

20. H+ diffusion (1830)
   H+ [cytoplasm] <=> H+ [peroxisome]

21. L-erythro-4-hydroxyglutamate transport (1885)
   erythro-4-hydroxy-L-glutamic acid [cytoplasm] <=> erythro-4-hydroxy-L-glutamic acid [peroxisome]

22. NMN transport (1971)
   NMN [cytoplasm] <=> NMN [peroxisome]

23. O2 transport (1980)
   oxygen [cytoplasm] <=> oxygen [peroxisome]

24. oxidized thioredoxin transport (1991)
   TRX1-disulphide [cytoplasm] <=> TRX1-disulphide [peroxisome]

25. reduced thioredoxin transport (2037)
   TRX1 [cytoplasm] <=> TRX1 [peroxisome]

26. tyrosine transport (2087)
   L-tyrosine [cytoplasm] <=> L-tyrosine [peroxisome]

27. water diffusion (2098)
   H2O [cytoplasm] <=> H2O [peroxisome]

28. fatty acyl-CoA transport via ABC system (C12:0) (2219)
   H2O [cytoplasm] + ATP [cytoplasm] + lauroyl-CoA [cytoplasm] => H+ [cytoplasm] + phosphate [cytoplasm] + ADP [cytoplasm] + lauroyl-CoA [peroxisome]
   Genes: YALI0D04246g and YALI0A06655g

29. fatty acyl-CoA transport via ABC system (C14:0) (2220)
   H2O [cytoplasm] + ATP [cytoplasm] + myristoyl-CoA [cytoplasm] => H+ [cytoplasm] + phosphate [cytoplasm] + ADP [cytoplasm] + myristoyl-CoA [peroxisome]
   Genes: YALI0D04246g and YALI0A06655g

30. fatty acyl-CoA transport via ABC system (C16:0) (2221)
   H2O [cytoplasm] + ATP [cytoplasm] + palmitoyl-CoA [cytoplasm] => H+ [cytoplasm] + phosphate [cytoplasm] + ADP [cytoplasm] + palmitoyl-CoA [peroxisome]
   Genes: YALI0D04246g and YALI0A06655g

31. fatty acyl-CoA transport via ABC system (C16:1) (2222)
   H2O [cytoplasm] + ATP [cytoplasm] + palmitoleoyl-CoA [cytoplasm] => H+ [cytoplasm] + phosphate [cytoplasm] + ADP [cytoplasm] + palmitoleoyl-CoA [peroxisome]
   Genes: YALI0D04246g and YALI0A06655g

32. fatty acyl-CoA transport via ABC system (C18:0) (2223)
   H2O [cytoplasm] + ATP [cytoplasm] + stearoyl-CoA [cytoplasm] => H+ [cytoplasm] + phosphate [cytoplasm] + ADP [cytoplasm] + stearoyl-CoA [peroxisome]
   Genes: YALI0D04246g and YALI0A06655g

33. fatty acyl-CoA transport via ABC system (C18:1) (2224)
   H2O [cytoplasm] + ATP [cytoplasm] + oleoyl-CoA [cytoplasm] => H+ [cytoplasm] + phosphate [cytoplasm] + ADP [cytoplasm] + oleoyl-CoA [peroxisome]
   Genes: YALI0D04246g and YALI0A06655g

34. fatty acyl-CoA transport via ABC system (C20:0) (2225)
   H2O [cytoplasm] + ATP [cytoplasm] + icosanoyl-CoA [cytoplasm] => H+ [cytoplasm] + phosphate [cytoplasm] + ADP [cytoplasm] + icosanoyl-CoA [peroxisome]
   Genes: YALI0D04246g and YALI0A06655g

35. fatty acyl-CoA transport via ABC system (C22:0) (2226)
   H2O [cytoplasm] + ATP [cytoplasm] + docosanoyl-CoA [cytoplasm] => H+ [cytoplasm] + phosphate [cytoplasm] + ADP [cytoplasm] + docosanoyl-CoA [peroxisome]
   Genes: YALI0D04246g and YALI0A06655g

36. fatty acyl-CoA transport via ABC system (C24:0) (2227)
   H2O [cytoplasm] + ATP [cytoplasm] + tetracosanoyl-CoA [cytoplasm] => H+ [cytoplasm] + phosphate [cytoplasm] + ADP [cytoplasm] + tetracosanoyl-CoA [peroxisome]
   Genes: YALI0D04246g and YALI0A06655g

37. fatty acyl-CoA transport via ABC system (C26:0) (2228)
   H2O [cytoplasm] + ATP [cytoplasm] + hexacosanoyl-CoA [cytoplasm] => H+ [cytoplasm] + phosphate [cytoplasm] + ADP [cytoplasm] + hexacosanoyl-CoA [peroxisome]
   Genes: YALI0D04246g and YALI0A06655g

38. butyrate (n-C4:0) transport, cytoplasm-peroxisome (2229)
   butyrate [cytoplasm] <=> butyrate [peroxisome]
   Genes: YALI0C04092g

39. hexanoate (n-C6:0) transport, cytoplasm-peroxisome (2230)
   hexanoate [cytoplasm] <=> hexanoate [peroxisome]
   Genes: YALI0C04092g

40. octadecenoate (n-C18:1) transport, cytoplasm-peroxisome (2231)
   oleate [cytoplasm] <=> oleate [peroxisome]
   Genes: YALI0C04092g

41. fatty acyl-CoA transport via ABC system (C18:2) (yli0014)
   H2O [cytoplasm] + ATP [cytoplasm] + linoleoyl-CoA [cytoplasm] => H+ [cytoplasm] + phosphate [cytoplasm] + ADP [cytoplasm] + linoleoyl-CoA [peroxisome]
   Genes: YALI0D04246g and YALI0A06655g

42. octadecenoate (n-C18:1) transport, cytoplasm-peroxisome (yli0017)
   linoleate [cytoplasm] <=> linoleate [peroxisome]
   Genes: YALI0C04092g

43. citrate/isocitrate antiport (1688)
   citrate [cytoplasm] + isocitrate [peroxisome] <=> citrate [peroxisome] + isocitrate [cytoplasm]

44. citrate/malate antiport (1689)
   citrate [peroxisome] + (S)-malate [cytoplasm] <=> citrate [cytoplasm] + (S)-malate [peroxisome]

45. malate/oxaloacetate shuttle (1930)
   oxaloacetate [cytoplasm] + (S)-malate [peroxisome] <=> oxaloacetate [peroxisome] + (S)-malate [cytoplasm]